Drug metabolism - cytochrome P450 in Lactobacillus delbrueckii subsp. jakobsenii
Subsystem of Lactobacillus delbrueckii subsp. jakobsenii ZN7a-9 = DSM 26046 (Tjmoutinho/Lactobacillus), a genome-scale metabolic model of Lactobacillus delbrueckii subsp. jakobsenii. It holds 3 reactions and 3 genes.
The model file names no subsystems; reactions are grouped by the subsystem or pathway that their identifiers have in BiGG, VMH, KEGG or MetaCyc, so a group may be only a fragment of its pathway.

1. 4-hydroxy-5-phenyltetrahydro-1,3-oxazin-2-one:NAD+ oxidoreductase (rxn11838_c), EC 1.1.1.1
   NAD + 4-Hydroxy-5-phenyltetrahydro-1,3-oxazin-2-one ⇌ NADH + H+ + 5-Phenyl-1,3-oxazinane-2,4-dione  (cytosol)
   Genes: 1217420_._6_._peg_._1182 or 1217420_._6_._peg_._1278 or 1217420_._6_._peg_._1815

2. alcophosphamide:NAD+ oxidoreductase (rxn11809_c), EC 1.1.1.1
   NADH + H+ + Aldophosphamide ⇌ NAD + Alcophosphamide  (cytosol)
   Genes: 1217420_._6_._peg_._1182 or 1217420_._6_._peg_._1278 or 1217420_._6_._peg_._1815

3. 2-phenyl-1,3-propanediol monocarbamate:NAD+ oxidoreductase (rxn11834_c), EC 1.1.1.1
   NAD + 2-Phenyl-1,3-propanediol monocarbamate ⇌ NADH + H+ + 3-Carbamoyl-2-phenylpropionaldehyde  (cytosol)
   Genes: 1217420_._6_._peg_._1182 or 1217420_._6_._peg_._1278 or 1217420_._6_._peg_._1815